Ubiquinone and other terpenoid-quinone biosynthesis in Lactobacillus rhamnosus LRHMDP3
Subsystem of AGORA2 Lactobacillus rhamnosus LRHMDP3, a genome-scale metabolic model of Lactobacillus rhamnosus LRHMDP3, version 2.01. It holds 20 reactions and 5 genes.
Reactions are grouped by the subsystem they have in other AGORA2 strains.

1. Chorismate pyruvate lyase (CHRPL), EC 4.1.3.40
   chorismate -> 4-hydroxybenzoate + Pyruvate  (cytoplasm)

2. Hydroxybenzoate octaprenyltransferase (HBZOPT), EC 2.5.1.39
   4-hydroxybenzoate + all-trans-Octaprenyl diphosphate -> 3-Octaprenyl-4-hydroxybenzoate + Diphosphate  (cytoplasm)

3. Octaprenyl-hydroxybenzoate decarboxylase (OPHBDC), EC 4.1.1.-
   3-Octaprenyl-4-hydroxybenzoate + H+ -> 2-Octaprenylphenol + CO2  (cytoplasm)

4. 2-Octaprenylphenol hydroxylase (anaerobic) (OPHHX3)
   2-Octaprenylphenol + 2 ATP + 3 H2O + NAD+ -> 2-Octaprenyl-6-hydroxyphenol + 2 ADP + 3 H+ + NADH + 2 phosphate  (cytoplasm)

5. 2-octaprenyl-6-hydroxyphenol methylase (OHPHM), EC 2.1.1.222, 2.1.1.64
   2-Octaprenyl-6-hydroxyphenol + S-Adenosyl-L-methionine -> 2-Octaprenyl-6-methoxyphenol + S-Adenosyl-L-homocysteine + H+  (cytoplasm)

6. 2-octaprenyl-6-methoxyphenol hydroxylase (anaerobic) (OMPHHX3), EC 1.14.13.-
   2-Octaprenyl-6-methoxyphenol + 2 ATP + 3 H2O + NAD+ -> 2-Octaprenyl-6-methoxy-1,4-benzoquinol + 2 ADP + 3 H+ + NADH + 2 phosphate  (cytoplasm)

7. 2-Octaprenyl-6-methoxy-benzoquinol methylase (OMBZLM), EC 2.1.1.201
   2-Octaprenyl-6-methoxy-1,4-benzoquinol + S-Adenosyl-L-methionine -> 2-Octaprenyl-3-methyl-6-methoxy- 1,4-benzoquinol + S-Adenosyl-L-homocysteine + H+  (cytoplasm)

8. 2-Octaprenyl-3-methyl-6-methoxy-1,4-benzoquinol hydroxylase (anaerobic) (OMMBLHX3), EC 1.14.13.-
   2-Octaprenyl-3-methyl-6-methoxy- 1,4-benzoquinol + 2 ATP + 3 H2O + NAD+ -> 2-Octaprenyl-3-methyl-5-hydroxy-6-methoxy-1,4-benzoquinol + 2 ADP + 3 H+ + NADH + 2 phosphate  (cytoplasm)

9. 3-Dimethylubiquinonol 3-methyltransferase (DMQMT), EC 2.1.1.64
   2-Octaprenyl-3-methyl-5-hydroxy-6-methoxy-1,4-benzoquinol + S-Adenosyl-L-methionine -> S-Adenosyl-L-homocysteine + H+ + Ubiquinol-8  (cytoplasm)

10. S-adenosylmethione:2-demthylmenaquinone methyltransferase (menaquinone 7), reversed (AMMQT7rev), EC 2.1.1.163
   S-Adenosyl-L-homocysteine + H+ + Menaquinone 7 -> 2-Demethylmenaquinone 7 + S-Adenosyl-L-methionine  (cytoplasm)

11. 1,4-dihydroxy-2-naphthoate polyprenyltransferase (DHNAOT7), EC 2.5.1.74
   2-Demethylmenaquinone 7 + CO2 + NADH + Diphosphate -> 1,4-Dihydroxy-2-naphthoate + all-trans-Heptaprenyl diphosphate + NAD+  (cytoplasm)

12. 1,4-dihydroxy-2-naphthoate octaprenyltransferase (EC 2.5.1.74) (DHNAOPT)
   1,4-Dihydroxy-2-naphthoate + Phytyl diphosphate <-> CO2 + Demethylphylloquinone + H+ + Diphosphate  (cytoplasm)
   Genes: WP_005686174.1 or WP_005684699.1 or WP_005717225.1

13. 2-heptaprenyl-1,4-naphthoquinone methyltransferase (EC 2.1.1.163) (PHYQS), EC 2.1.1.-
   S-Adenosyl-L-methionine + Demethylphylloquinone <-> S-Adenosyl-L-homocysteine + H+ + phylloquinone  (cytoplasm)
   Genes: WP_005715004.1 or LRHMDP3_RS08520

14. 1,4-dihydroxy-2-naphthoate octaprenyltransferase (DHNAOT4), EC 2.5.1.74
   1,4-Dihydroxy-2-naphthoate + H+ + all-trans-Octaprenyl diphosphate -> 2-Demethylmenaquinol 8 + CO2 + Diphosphate  (cytoplasm)
   Genes: WP_005717225.1 or WP_005686174.1 or WP_005684699.1

15. S-adenosylmethione:2-demthylmenaquinone methyltransferase (menaquinone 8) (AMMQT8)
   2-Demethylmenaquinone 8 + S-Adenosyl-L-methionine -> S-Adenosyl-L-homocysteine + H+ + Menaquinone 8  (cytoplasm)
   Genes: LRHMDP3_RS08520 or WP_005715004.1

16. 2 succinyl 6 hydroxy 2 4 cyclohexadiene 1 carboxylate synthase (2S6HCC), EC 4.2.99.20, 2.2.1.9
   2-Oxoglutarate + H+ + Isochorismate <-> 2-Succinyl-6-hydroxy-2,4-cyclohexadiene-1-carboxylate + CO2 + Pyruvate  (cytoplasm)

17. O-succinylbenzoate-CoA synthase (SUCBZS), EC 4.2.1.-
   2-Succinyl-6-hydroxy-2,4-cyclohexadiene-1-carboxylate -> H2O + o-Succinylbenzoate  (cytoplasm)

18. o-succinylbenzoate-CoA ligase (SUCBZL), EC 6.2.1.26
   ATP + CoA + o-Succinylbenzoate -> AMP + Diphosphate + O-Succinylbenzoyl-CoA  (cytoplasm)

19. naphthoate synthase (NPHS), EC 4.1.3.36
   O-Succinylbenzoyl-CoA -> CoA + 1,4-Dihydroxy-2-naphthoate  (cytoplasm)

20. isochorismate synthase (ICHORS), EC 5.4.99.6
   chorismate <-> Isochorismate  (cytoplasm)